Glycolysis / Gluconeogenesis in Neisseria meningitidis MC58
Subsystem of KBase model GCF_000008805.1, a genome-scale metabolic model of Neisseria meningitidis MC58. It holds 17 reactions and 19 genes.
The model file names no subsystems; reactions are grouped by the subsystem or pathway that their identifiers have in BiGG, VMH, KEGG or MetaCyc, so a group may be only a fragment of its pathway.

- NAD + L-Lactate ⇌ NADH + Pyruvate + H+ in the cytosol. (S)-Lactate:NAD+ oxidoreductase (EC 1.1.1.27), encoded by NMB1377. KEGG R00703.
- ATP + Pyruvate ⇌ ADP + Phosphoenolpyruvate + H+ in the cytosol. ATP:pyruvate 2-O-phosphotransferase (EC 2.7.1.40), encoded by NMB0089. KEGG R00200.
- 2-Phospho-D-glycerate ⇌ H2O + Phosphoenolpyruvate in the cytosol. 2-phospho-D-glycerate hydro-lyase (phosphoenolpyruvate-forming) (EC 4.2.1.11), encoded by NMB1285. KEGG R00658.
- Pyruvate + TPP + H+ → CO2 + 2-Hydroxyethyl-ThPP in the cytosol. pyruvate:thiamin diphosphate acetaldehydetransferase (decarboxylating) (EC 1.2.4.1, 2.2.1.6, 4.1.1.1), encoded by (NMB1577 and NMB1576) or NMB1341. KEGG R00014.
- Lipoamide + 2-Hydroxyethyl-ThPP ⇌ TPP + S-Acetyldihydrolipoamide in the cytosol. 2-(alpha-Hydroxyethyl)thiamine diphosphate:lipoamide (EC 1.2.4.1), encoded by NMB1341. KEGG R03270.
- Acetyl-CoA + Dihydrolipoamide ⇌ CoA + S-Acetyldihydrolipoamide in the cytosol. acetyl-CoA:enzyme N6-(dihydrolipoyl)lysine S-acetyltransferase (EC 2.3.1.12), encoded by NMB1342. KEGG R02569.
- 2-Phospho-D-glycerate ⇌ 3-Phosphoglycerate in the cytosol. 2-Phospho-D-glycerate 2,3-phosphomutase (EC 5.4.2.1, 5.4.2.11, 5.4.2.12), encoded by NMB1604. KEGG R01518.
- ATP + 3-Phosphoglycerate ⇌ ADP + 1,3-Bisphospho-D-glycerate in the cytosol. ATP:3-phospho-D-glycerate 1-phosphotransferase (EC 2.7.2.3), encoded by NMB0010. KEGG R01512.
- NAD + Phosphate + Glyceraldehyde3-phosphate ⇌ NADH + H+ + 1,3-Bisphospho-D-glycerate in the cytosol. D-Glyceraldehyde-3-phosphate:NAD+ oxidoreductase(phosphorylating) (EC 1.2.1.12, 1.2.1.59), encoded by NMB2159. KEGG R01061.
- NADPH + H+ + 1,3-Bisphospho-D-glycerate → NADP + Phosphate + Glyceraldehyde3-phosphate in the cytosol. D-Glyceraldehyde-3-phosphate:NADP+ oxidoreductase(phosphorylating) (EC 1.2.1.13, 1.2.1.59), encoded by NMB0207. KEGG R01063.
- Glyceraldehyde3-phosphate ⇌ Glycerone-phosphate in the cytosol. D-glyceraldehyde-3-phosphate aldose-ketose-isomerase (EC 5.3.1.1), encoded by NMB1887. KEGG R01015.
- NAD + Ethanol ⇌ NADH + H+ + Acetaldehyde in the cytosol. Ethanol:NAD+ oxidoreductase (EC 1.1.1.1, 1.1.1.71), encoded by NMB1395 and NMB0546. KEGG R00754.
- Glucose-1-phosphate ⇌ D-glucose-6-phosphate in the cytosol. alpha-D-Glucose 1-phosphate 1,6-phosphomutase (EC 5.4.2.2, 5.4.2.5), encoded by NMB0790. KEGG R08639.
- D-glucose-6-phosphate ⇌ beta-D-Glucose 6-phosphate in the cytosol. alpha-D-Glucose 6-phosphate ketol-isomerase (EC 5.1.3.15, 5.3.1.9), encoded by NMB1388 and NMB0334. KEGG R02739.
- beta-D-Glucose 6-phosphate ⇌ D-fructose-6-phosphate in the cytosol. beta-D-Glucose 6-phosphate ketol-isomerase (EC 5.3.1.9), encoded by NMB0334 and NMB1388. KEGG R03321.
- ATP + beta-D-Glucose ⇌ ADP + H+ + beta-D-Glucose 6-phosphate in the cytosol. ATP:beta-D-glucose 6-phosphotransferase (EC 2.7.1.1, 2.7.1.2), encoded by NMB1390. KEGG R01600.
- D-Glucose ⇌ beta-D-Glucose in the cytosol. D-glucose 1-epimerase (EC 5.1.3.3), encoded by NMB0389. KEGG R01602.

Genes: NMB1341, NMB0089, NMB2159, NMB0334, NMB1388, NMB1377, NMB1887, NMB1342, NMB1390, NMB0010, NMB1604, NMB1395, NMB0546, NMB1577, NMB1576, NMB1285, NMB0207, NMB0790, NMB0389